bsubtilis (hollowjellyfish0405/GEM-Analysis-gapseq-AlphaGEM-Zebrafish): streptomycin biosynthesis
Organism: an organism or community that the file does not name
7 reactions and 4 genes.

- Glucose-1-phosphate + CTP <-> PPi + CDP-glucose in the cytosol. CTP:alpha-D-glucose-1-phosphate cytidylyltransferase (EC 2.7.7.33), encoded by sp_O06486_O06486.
- Glucose-1-phosphate <-> D-glucose-6-phosphate in the cytosol. alpha-D-Glucose 1-phosphate 1,6-phosphomutase (EC 5.4.2.2, 2.7.5.1), encoded by sp_P18159_P18159.
- Ribose 1-phosphate <-> ribose-5-phosphate in the cytosol. D-Ribose 1,5-phosphomutase (EC 5.4.2.7, 2.7.5.6), encoded by sp_P18159_P18159 or sp_P46353_P46353.
- NAD + L-Inositol <-> H+ + NADH + 2-Inosose in the cytosol. myo-Inositol:NAD+ 2-oxidoreductase (EC 1.1.1.18), encoded by sp_P26935_P26935.
- alpha-D-Hexose 1-phosphate <-> alpha-D-Hexose 6-phosphate in the cytosol. alpha-D-Hexose 1-phosphate 1,6-phosphomutase (EC 5.4.2.2, 2.7.5.1), encoded by sp_P18159_P18159.
- Glucose-1-phosphate <-> beta-D-Glucose 6-phosphate in the cytosol. alpha-D-glucose 1,6-phosphomutase (EC 5.4.2.2, 2.7.5.1), encoded by sp_P18159_P18159.
- Ribose 1-phosphate <-> alpha-D-Ribose 5-phosphate in the cytosol. D-Ribose 1,5-phosphomutase (EC 5.4.2.7, 2.7.5.6), encoded by sp_P18159_P18159 or sp_P46353_P46353.

Genes: sp_O06486_O06486, sp_P18159_P18159, sp_P46353_P46353, sp_P26935_P26935